Glutamate metabolism in Escherichia coli MS 78 1
Subsystem of AGORA2 Escherichia coli MS 78 1, a genome-scale metabolic model of Escherichia coli MS 78 1, version 2.01. It holds 13 reactions and 23 genes.

1. D-Glutamate hydro-lyase (cyclizing) (GLUHL)
   D-Glutamate <=> 5-Oxo-D-proline + H2O  (cytosol)
   Genes: HMPREF9535_RS14900

2. glutamate racemase (GLUR), EC 5.1.1.3
   D-Glutamate <=> L-glutamate  (cytosol)
   Genes: 749532.3.37.peg
   MetaNetX MNXR31606

3. 4-aminobutyrate transaminase (ABTAr), EC 2.6.1.19
   4-Aminobutanoate + 2-Oxoglutarate <=> L-glutamate + Succinic semialdehyde  (cytosol)
   Genes: HMPREF9535_RS13890 or HMPREF9535_RS12175
   MetaNetX MNXR30569

4. L-Alanine Transaminase (ALATA_L), EC 2.6.1.2
   2-Oxoglutarate + L-alanine <=> L-glutamate + Pyruvate  (cytosol)
   Genes: 749532.3.3060.peg
   Rhea 19456; KEGG R00258; MetaNetX MNXR95698

5. ATP:L-glutamate 1-phosphotransferase (G1PT)
   ATP + L-glutamate + H+ <=> ADP + L-Glutamyl 1-phosphate  (cytosol)
   Genes: WP_000111269.1 or HMPREF9535_RS12455

6. Glutamine Synthetase (GLNS), EC 6.3.1.2
   ATP + L-glutamate + Ammonium => ADP + L-glutamine + H+ + phosphate  (cytosol)
   Genes: 749532.3.2902_18.peg
   Rhea 16172; KEGG R00253; MetaNetX MNXR100024

7. glutaminase (GLUN), EC 1.4.1.13, 1.4.7.1, 3.5.1.2, 3.5.1.38, 4.3.3.6, 6.3.4.2, 6.3.5.2, 6.3.5.4, 6.3.5.5
   L-glutamine + H2O => L-glutamate + Ammonium  (cytosol)
   Genes: 749532.3.1404.peg or 749532.3.4685.peg
   Rhea 15892; KEGG R00256; MetaNetX MNXR100030

8. Glutamate Decarboxylase (GLUDC), EC 4.1.1.15
   L-glutamate + H+ => 4-Aminobutanoate + CO2  (cytosol)
   Genes: (HMPREF9535_RS15070 or WP_000607605.1 or HMPREF9535_RS19920) or (WP_001295380.1 or WP_000978647.1)
   Rhea 17788; KEGG R00261; MetaNetX MNXR95942

9. glutamate dehydrogenase (NADP) (GLUDy), EC 1.4.1.4
   L-glutamate + H2O + NADP+ <=> 2-Oxoglutarate + H+ + NADPH + Ammonium  (cytosol)
   Genes: 749532.3.2251_8.peg
   MetaNetX MNXR82980

10. L-Glutamate:NADP+ oxidoreductase (transaminating) (GLUOX), EC 1.4.1.13
   2 L-glutamate + NADP+ <=> 2-Oxoglutarate + L-glutamine + H+ + NADPH  (cytosol)
   Genes: (HMPREF9535_RS14840 or HMPREF9535_RS16315) and HMPREF9535_RS16310
   MetaNetX MNXR31609

11. glutamate synthase (NADH2) (GLUSx), EC 1.4.1.13
   2-Oxoglutarate + L-glutamine + H+ + NADH => 2 L-glutamate + NAD+  (cytosol)
   Genes: 749532.3.1276_2.peg or 749532.3.1277_1.peg or 749532.3.3271_2.peg
   MetaNetX MNXR31608

12. 1-pyrroline-5-carboxylate dehydrogenase (P5CD), EC 1.5.1.12
   1-Pyrroline-5-carboxylate + 2 H2O + NAD+ => L-glutamate + H+ + NADH  (cytosol)
   Genes: HMPREF9535_RS13185
   MetaNetX MNXR69619

13. 1-pyrroline-5-carboxylate dehydrogenase (PUTA3), EC 1.5.1.12
   L-Glutamate 5-semialdehyde + H2O + NAD+ => L-glutamate + 2 H+ + NADH  (cytosol)
   Genes: HMPREF9535_RS13185
   MetaNetX MNXR32297